One subsystem of bin25_IDBA_re-assembly_contigs.fa_assembly.RAST.mdl (vicru93/Community-scale-metabolic-modelling-in-AD), a genome-scale metabolic model of an organism or community that the file does not name: 36 reactions and 76 genes.
The model file names no subsystems; reactions are grouped by the subsystem or pathway that their identifiers have in BiGG, VMH, KEGG or MetaCyc, so a group may be only a fragment of its pathway.

1. ADNt2r
   H+ [extracellular space] + Adenosine [extracellular space] ⇌ H+ [cytosol] + Adenosine [cytosol]
   Genes: bin25_IDBA_re-assembly_contigs.fa_assembly.RAST.CDS.1925_mRNA and bin25_IDBA_re-assembly_contigs.fa_assembly.RAST.CDS.1925

2. Transport of dicarboxylates, extracellular, EC 2.A.56.-.-
   H+ [extracellular space] + Fumarate [extracellular space] ⇌ H+ [cytosol] + Fumarate [cytosol]
   Genes: bin25_IDBA_re-assembly_contigs.fa_assembly.RAST.CDS.1508_mRNA and bin25_IDBA_re-assembly_contigs.fa_assembly.RAST.CDS.1508

3. Lead (Pb+2) ABC transporter
   H2O [cytosol] + ATP [cytosol] + Pb [cytosol] → ADP [cytosol] + Phosphate [cytosol] + H+ [cytosol] + Pb [extracellular space]
   Genes: bin25_IDBA_re-assembly_contigs.fa_assembly.RAST.CDS.1394 and bin25_IDBA_re-assembly_contigs.fa_assembly.RAST.CDS.1129 and bin25_IDBA_re-assembly_contigs.fa_assembly.RAST.CDS.83

4. INSt2r
   H+ [extracellular space] + Inosine [extracellular space] ⇌ H+ [cytosol] + Inosine [cytosol]
   Genes: bin25_IDBA_re-assembly_contigs.fa_assembly.RAST.CDS.1925_mRNA and bin25_IDBA_re-assembly_contigs.fa_assembly.RAST.CDS.1925

5. Na+/glutamate symport
   L-Glutamate [extracellular space] + Na+ [extracellular space] ⇌ L-Glutamate [cytosol] + Na+ [cytosol]
   Genes: bin25_IDBA_re-assembly_contigs.fa_assembly.RAST.CDS.603_mRNA and bin25_IDBA_re-assembly_contigs.fa_assembly.RAST.CDS.603

6. calcium transport in/out via proton antiporter, EC 2.A.19.-.-
   Ca2+ [cytosol] + H+ [extracellular space] ⇌ Ca2+ [extracellular space] + H+ [cytosol]
   Genes: bin25_IDBA_re-assembly_contigs.fa_assembly.RAST.CDS.1979_mRNA and bin25_IDBA_re-assembly_contigs.fa_assembly.RAST.CDS.881_mRNA and bin25_IDBA_re-assembly_contigs.fa_assembly.RAST.CDS.881 and bin25_IDBA_re-assembly_contigs.fa_assembly.RAST.CDS.1979

7. chromate transport out via proton antiport, EC 2.A.51.-.-
   H+ [extracellular space] + chromate [cytosol] ⇌ H+ [cytosol] + chromate [extracellular space]
   Genes: bin25_IDBA_re-assembly_contigs.fa_assembly.RAST.CDS.401 and bin25_IDBA_re-assembly_contigs.fa_assembly.RAST.CDS.402_mRNA and bin25_IDBA_re-assembly_contigs.fa_assembly.RAST.CDS.401_mRNA and bin25_IDBA_re-assembly_contigs.fa_assembly.RAST.CDS.402

8. phosphate-transporting ATPase, EC 3.6.3.27, 7.3.2.1
   H2O [cytosol] + ATP [cytosol] + Phosphate [extracellular space] → ADP [cytosol] + 2 Phosphate [cytosol] + H+ [cytosol]
   Genes: bin25_IDBA_re-assembly_contigs.fa_assembly.RAST.CDS.1797 and bin25_IDBA_re-assembly_contigs.fa_assembly.RAST.CDS.1976_mRNA and bin25_IDBA_re-assembly_contigs.fa_assembly.RAST.CDS.1797_mRNA and bin25_IDBA_re-assembly_contigs.fa_assembly.RAST.CDS.1976

9. zinc transport via ABC system, EC 3.A.1.15.-, 7.2.2.s
   H2O [cytosol] + ATP [cytosol] + Zn2+ [extracellular space] → ADP [cytosol] + Phosphate [cytosol] + Zn2+ [cytosol] + H+ [cytosol]
   Genes: bin25_IDBA_re-assembly_contigs.fa_assembly.RAST.CDS.1441 and bin25_IDBA_re-assembly_contigs.fa_assembly.RAST.CDS.1442 and bin25_IDBA_re-assembly_contigs.fa_assembly.RAST.CDS.1497 and bin25_IDBA_re-assembly_contigs.fa_assembly.RAST.CDS.1497_mRNA and bin25_IDBA_re-assembly_contigs.fa_assembly.RAST.CDS.1441_mRNA and bin25_IDBA_re-assembly_contigs.fa_assembly.RAST.CDS.1442_mRNA

10. Zn2+:proton symport
   Zn2+ [extracellular space] + H+ [extracellular space] ⇌ Zn2+ [cytosol] + H+ [cytosol]
   Genes: bin25_IDBA_re-assembly_contigs.fa_assembly.RAST.CDS.1010 and bin25_IDBA_re-assembly_contigs.fa_assembly.RAST.CDS.1010_mRNA

11. Butyro-betaine ABC transport
   H2O [cytosol] + ATP [cytosol] + Butyro-betaine [extracellular space] → ADP [cytosol] + Phosphate [cytosol] + H+ [cytosol] + Butyro-betaine [cytosol]
   Genes: bin25_IDBA_re-assembly_contigs.fa_assembly.RAST.CDS.1328_mRNA and bin25_IDBA_re-assembly_contigs.fa_assembly.RAST.CDS.1328

12. Xanthine ion-coupled transport, EC 2.A.40.-.-
   H+ [extracellular space] + XAN [extracellular space] ⇌ H+ [cytosol] + XAN [cytosol]
   Genes: bin25_IDBA_re-assembly_contigs.fa_assembly.RAST.CDS.300_mRNA and bin25_IDBA_re-assembly_contigs.fa_assembly.RAST.CDS.300

13. ATP phosphohydrolase (vitamin B12-importing), EC 3.6.3.33
   H2O [cytosol] + ATP [cytosol] + Vitamin B12r [extracellular space] → ADP [cytosol] + Phosphate [cytosol] + H+ [cytosol] + Vitamin B12r [cytosol]
   Genes: bin25_IDBA_re-assembly_contigs.fa_assembly.RAST.CDS.2302 and bin25_IDBA_re-assembly_contigs.fa_assembly.RAST.CDS.2302_mRNA and bin25_IDBA_re-assembly_contigs.fa_assembly.RAST.CDS.2095_mRNA and bin25_IDBA_re-assembly_contigs.fa_assembly.RAST.CDS.2095

14. arsenobetaine transport in via ABC system
   H2O [cytosol] + ATP [cytosol] + ARSENOBETAINE [extracellular space] → ADP [cytosol] + Phosphate [cytosol] + H+ [cytosol] + ARSENOBETAINE [cytosol]
   Genes: bin25_IDBA_re-assembly_contigs.fa_assembly.RAST.CDS.1328_mRNA and bin25_IDBA_re-assembly_contigs.fa_assembly.RAST.CDS.1328

15. D-malate transport in via proton symport
   H+ [extracellular space] + D-Malate [extracellular space] ⇌ H+ [cytosol] + D-Malate [cytosol]
   Genes: bin25_IDBA_re-assembly_contigs.fa_assembly.RAST.CDS.1508_mRNA and bin25_IDBA_re-assembly_contigs.fa_assembly.RAST.CDS.1508

16. sulfate transport in via proton symport, EC 2.A.53.-.-
   Sulfate [extracellular space] + H+ [extracellular space] ⇌ Sulfate [cytosol] + H+ [cytosol]
   Genes: bin25_IDBA_re-assembly_contigs.fa_assembly.RAST.CDS.685 and bin25_IDBA_re-assembly_contigs.fa_assembly.RAST.CDS.148 and bin25_IDBA_re-assembly_contigs.fa_assembly.RAST.CDS.147 and bin25_IDBA_re-assembly_contigs.fa_assembly.RAST.CDS.685_mRNA and bin25_IDBA_re-assembly_contigs.fa_assembly.RAST.CDS.147_mRNA and bin25_IDBA_re-assembly_contigs.fa_assembly.RAST.CDS.148_mRNA

17. ABC-type manganese permease complex, EC 3.6.3.35
   H2O [cytosol] + ATP [cytosol] + Mn2+ [extracellular space] → ADP [cytosol] + Phosphate [cytosol] + Mn2+ [cytosol] + H+ [cytosol]
   Genes: bin25_IDBA_re-assembly_contigs.fa_assembly.RAST.CDS.1886_mRNA and bin25_IDBA_re-assembly_contigs.fa_assembly.RAST.CDS.1885 and bin25_IDBA_re-assembly_contigs.fa_assembly.RAST.CDS.1885_mRNA and bin25_IDBA_re-assembly_contigs.fa_assembly.RAST.CDS.1887_mRNA and bin25_IDBA_re-assembly_contigs.fa_assembly.RAST.CDS.1886 and bin25_IDBA_re-assembly_contigs.fa_assembly.RAST.CDS.1887

18. Vitamin ABC transport
   H2O [cytosol] + ATP [cytosol] + Vitamin B12 [extracellular space] → ADP [cytosol] + Phosphate [cytosol] + H+ [cytosol] + Vitamin B12 [cytosol]
   Genes: bin25_IDBA_re-assembly_contigs.fa_assembly.RAST.CDS.2302 and bin25_IDBA_re-assembly_contigs.fa_assembly.RAST.CDS.2096 and bin25_IDBA_re-assembly_contigs.fa_assembly.RAST.CDS.2302_mRNA and bin25_IDBA_re-assembly_contigs.fa_assembly.RAST.CDS.2095_mRNA and bin25_IDBA_re-assembly_contigs.fa_assembly.RAST.CDS.2095

19. L-lysine transport out via proton antiport reversible
   L-Lysine [cytosol] + H+ [extracellular space] → L-Lysine [extracellular space] + H+ [cytosol]
   Genes: bin25_IDBA_re-assembly_contigs.fa_assembly.RAST.CDS.1191 and bin25_IDBA_re-assembly_contigs.fa_assembly.RAST.CDS.1191_mRNA

20. Nitrate reductase cytochrome-c type (2 protons translocated)
   3 H+ [extracellular space] + Nitrate [cytosol] + Cytochrome c2+ [cytosol] → H2O [cytosol] + Nitrite [cytosol] + Cytochrome c3+ [cytosol]
   Genes: bin25_IDBA_re-assembly_contigs.fa_assembly.RAST.CDS.2509 and bin25_IDBA_re-assembly_contigs.fa_assembly.RAST.CDS.2245 and bin25_IDBA_re-assembly_contigs.fa_assembly.RAST.CDS.2246 and bin25_IDBA_re-assembly_contigs.fa_assembly.RAST.CDS.2246_mRNA and bin25_IDBA_re-assembly_contigs.fa_assembly.RAST.CDS.2245_mRNA and bin25_IDBA_re-assembly_contigs.fa_assembly.RAST.CDS.2244_mRNA and bin25_IDBA_re-assembly_contigs.fa_assembly.RAST.CDS.2244 and bin25_IDBA_re-assembly_contigs.fa_assembly.RAST.CDS.2509_mRNA and bin25_IDBA_re-assembly_contigs.fa_assembly.RAST.CDS.1348 and bin25_IDBA_re-assembly_contigs.fa_assembly.RAST.CDS.1348_mRNA

21. TRANS-RXN-213.ce
   Formate [cytosol] + Oxalate [extracellular space] ⇌ Formate [extracellular space] + Oxalate [cytosol]
   Genes: (bin25_IDBA_re-assembly_contigs.fa_assembly.RAST.CDS.1880 and bin25_IDBA_re-assembly_contigs.fa_assembly.RAST.CDS.1880_mRNA) or (bin25_IDBA_re-assembly_contigs.fa_assembly.RAST.CDS.787_mRNA and bin25_IDBA_re-assembly_contigs.fa_assembly.RAST.CDS.787)

22. cobalt (Co+2) transport via diffusion (extracellular to periplasm)
   Co2+ [cytosol] ⇌ Co2+ [extracellular space]
   Genes: bin25_IDBA_re-assembly_contigs.fa_assembly.RAST.CDS.11_mRNA and bin25_IDBA_re-assembly_contigs.fa_assembly.RAST.CDS.771 and bin25_IDBA_re-assembly_contigs.fa_assembly.RAST.CDS.11 and bin25_IDBA_re-assembly_contigs.fa_assembly.RAST.CDS.771_mRNA

23. chloride (Cl-1) transport via diffusion (extracellular to periplasm)
   Cl- [extracellular space] ⇌ Cl- [cytosol]
   Genes: bin25_IDBA_re-assembly_contigs.fa_assembly.RAST.CDS.1289_mRNA and bin25_IDBA_re-assembly_contigs.fa_assembly.RAST.CDS.1289

24. Methanethiol Transport
   MTTL [extracellular space] ⇌ MTTL [cytosol]

25. Tetrathionate transport in via proton symport
   H+ [extracellular space] + Tetrathionate [extracellular space] ⇌ H+ [cytosol] + Tetrathionate [cytosol]

26. TrnRxn_cpd03662
   n-Butanol [cytosol] ⇌ n-Butanol [extracellular space]

27. hydrogen transport via diffusion (extracellular to periplasm)
   H2 [cytosol] ⇌ H2 [extracellular space]

28. D-lactate transport via proton symport (periplasm)
   H+ [extracellular space] + D-Lactate [extracellular space] ⇌ H+ [cytosol] + D-Lactate [cytosol]

29. Dimethyl sulfide transport via diffusion (extracellular to periplasm)
   Methyl sulfide [cytosol] ⇌ Methyl sulfide [extracellular space]

30. Hexadecanoate transport via proton symport
   H+ [extracellular space] + Palmitate [extracellular space] → H+ [cytosol] + Palmitate [cytosol]

31. folate transport via proton simport
   H+ [extracellular space] + Folate [extracellular space] → H+ [cytosol] + Folate [cytosol]

32. Copper transport via ABC system
   H2O [cytosol] + ATP [cytosol] + Cu2+ [extracellular space] → ADP [cytosol] + Phosphate [cytosol] + Cu2+ [cytosol] + H+ [cytosol]
   Genes: bin25_IDBA_re-assembly_contigs.fa_assembly.RAST.CDS.1394 and bin25_IDBA_re-assembly_contigs.fa_assembly.RAST.CDS.1129 and bin25_IDBA_re-assembly_contigs.fa_assembly.RAST.CDS.83

33. Copper-transporting ATPase, EC 3.6.3.4, 3.6.3.-
   H2O [cytosol] + ATP [cytosol] + Cu2+ [cytosol] → ADP [cytosol] + Phosphate [cytosol] + Cu2+ [extracellular space] + H+ [cytosol]
   Genes: bin25_IDBA_re-assembly_contigs.fa_assembly.RAST.CDS.1394 and bin25_IDBA_re-assembly_contigs.fa_assembly.RAST.CDS.1129 and bin25_IDBA_re-assembly_contigs.fa_assembly.RAST.CDS.83

34. cytochrome-bd oxidase (2 protons translocated)
   0.5 O2 [cytosol] + 4 H+ [cytosol] + cytochrome-bd-red [cytosol] → H2O [cytosol] + 2 H+ [extracellular space] + cytochrome-bd-ox [cytosol]
   Genes: bin25_IDBA_re-assembly_contigs.fa_assembly.RAST.CDS.965 and bin25_IDBA_re-assembly_contigs.fa_assembly.RAST.CDS.966 and bin25_IDBA_re-assembly_contigs.fa_assembly.RAST.CDS.966_mRNA and bin25_IDBA_re-assembly_contigs.fa_assembly.RAST.CDS.965_mRNA

35. cytochrome-bd reductase (ubiquinol: 2 protons)
   Ubiquinol-8 [cytosol] + cytochrome-bd-ox [cytosol] → 2 H+ [extracellular space] + Ubiquinone-8 [cytosol] + cytochrome-bd-red [cytosol]
   Genes: bin25_IDBA_re-assembly_contigs.fa_assembly.RAST.CDS.965 and bin25_IDBA_re-assembly_contigs.fa_assembly.RAST.CDS.966 and bin25_IDBA_re-assembly_contigs.fa_assembly.RAST.CDS.966_mRNA and bin25_IDBA_re-assembly_contigs.fa_assembly.RAST.CDS.965_mRNA

36. cytochrome-bd reductase (menaquinol: 2 protons)
   Menaquinol 8 [cytosol] + cytochrome-bd-ox [cytosol] → 2 H+ [extracellular space] + Menaquinone 8 [cytosol] + cytochrome-bd-red [cytosol]
   Genes: bin25_IDBA_re-assembly_contigs.fa_assembly.RAST.CDS.965 and bin25_IDBA_re-assembly_contigs.fa_assembly.RAST.CDS.966 and bin25_IDBA_re-assembly_contigs.fa_assembly.RAST.CDS.966_mRNA and bin25_IDBA_re-assembly_contigs.fa_assembly.RAST.CDS.965_mRNA

Subsystem: Transport